One subsystem of AGORA2 Escherichia coli 88 1042, a genome-scale metabolic model of Escherichia coli 88 1042, version 2.01: 6 reactions and 5 genes.

reaction | equation | compartment | EC | gene rule | PMID
UDP-apiose:apigenin 7-O-beta-D-glucoside 2-O-beta-D-apiofuranosyltransferase | Apigenin 7-O-beta-D-glucoside + UDP-apiose ⇌ Apigenin 7-O-[beta-D-apiosyl-(1->2)-beta-D-glucoside] + H+ + UDP | cytosol | - | EC881042_RS21895 | -
ATP:L-arabinose 1-phosphotransferase | L-arabinose + ATP ⇌ ADP + beta-L-Arabinose 1-phosphate | cytosol | - | EC881042_RS01985 or WP_000144081.1 | -
a-galactosidase (melibiose) | H2O + Melibiose → D-Galactose + D-glucose | cytosol | 3.2.1.22 | EC881042_RS00880 | -
a-galactosidase (stachyose) | H2O + Stachyose ⇌ D-Galactose + Raffinose | cytosol | 3.2.1.22 | EC881042_RS00880 | -
Raffinose galactohydrolase | H2O + Raffinose → D-Galactose + Sucrose | cytosol | 3.2.1.22 | EC881042_RS00880 | -
Vicianin hydrolase | Benzaldehyde cyanohydrin + Vicianose ⇌ H2O + (R)-Vicianin | cytosol | - | EC881042_RS03040 | -

Subsystem: Plant polysaccharide degradation